A KEGG organism pathway
Organism: Bifidobacterium animalis subsp. lactis Bl12 (Prokaryotes > Bacteria > Actinomycetota > Bifidobacterium)
The steps and any description are KEGG's general ones. This genome's genes are matched to them by orthology.

Genes
mfd (BL12_05095): transcription-repair coupling factor [K03723; EC 5.6.2.4]
BL12_00110: excinuclease ABC subunit UvrA [K03701]
uvrA (BL12_04280): excinuclease ABC subunit UvrA [K03701]
uvrB (BL12_04920): excinuclease ABC subunit UvrB [K03702]
uvrC (BL12_04275): excinuclease ABC subunit UvrC [K03703]
BL12_04725: UvrD-helicase domain-containing protein [K03657; EC 5.6.2.4]
BL12_06305: ATP-dependent helicase [K03657; EC 5.6.2.4]
BL12_06685: UvrD-helicase domain-containing protein [K03657; EC 5.6.2.4]
ligA (BL12_03480): NAD-dependent DNA ligase LigA [K01972; EC 6.5.1.2]

The pathway described above: Nucleotide excision repair - Bifidobacterium animalis subsp. lactis Bl12
KEGG pathway bani03420
Class: Genetic Information Processing > Replication and repair

Nucleotide excision repair (NER) is a mechanism to recognize and repair bulky DNA damage caused by compounds, environmental carcinogens, and exposure to UV-light. In humans hereditary defects in the NER pathway are linked to at least three diseases: xeroderma pigmentosum (XP), Cockayne syndrome (CS), and trichothiodystrophy (TTD). The repair of damaged DNA involves at least 30 polypeptides within two different sub-pathways of NER known as transcription-coupled repair (TCR-NER) and global genome repair (GGR-NER). TCR refers to the expedited repair of lesions located in the actively transcribed strand of genes by RNA polymerase II (RNAP II). In GGR-NER the first step of damage recognition involves XPC-hHR23B complex together with XPE complex (in prokaryotes, uvrAB complex). The following steps of GGR-NER and TCR-NER are similar.
